Ubiquinone and other terpenoid-quinone biosynthesis in Ralstonia pseudosolanacearum GMI1000
Subsystem of Ralstonia solanacearum GMI1000 (ModelSEED/ProjectNotebooks), a genome-scale metabolic model of Ralstonia pseudosolanacearum GMI1000. It holds 15 reactions and 12 genes.
The model file names no subsystems; reactions are grouped by the subsystem or pathway that their identifiers have in BiGG, VMH, KEGG or MetaCyc, so a group may be only a fragment of its pathway.

reaction | equation | compartment | EC | gene rule | PMID
rxn00966: chorismate pyruvate-lyase (4-hydroxybenzoate-forming) | Chorismate => 4-Hydroxybenzoate + Pyruvate | cytosol | 4.1.3.40 | peg_2780 | -
rxn03893: Hydroxybenzoate octaprenyltransferase | 4-Hydroxybenzoate + Farnesylfarnesylgeraniol => 3-Octaprenyl-4-hydroxybenzoate + PPi | cytosol | 2.5.1.-, 2.5.1.39 | peg_2686 | -
rxn03393: Octaprenyl-hydroxybenzoate decarboxylase | 3-Octaprenyl-4-hydroxybenzoate + H+ => CO2 + 2-Octaprenylphenol | cytosol | 4.1.1.- | peg_2905 or peg_708 | -
rxn03394 | H+ + O2 + NADPH + 2-Octaprenylphenol => 2-Octaprenyl-6-hydroxyphenol + NADP + H2O | cytosol | 1.14.13.- | peg_461 | -
rxn03395: 2-octaprenyl-6-hydroxyphenol methylase | 2-Octaprenyl-6-hydroxyphenol + S-Adenosyl-L-methionine <=> 2-Octaprenyl-6-methoxyphenol + H+ + S-Adenosyl-homocysteine | cytosol | 2.1.1.222 | peg_898 | -
rxn11946: 3-demethylubiquinone-9 3-o-methyltransferase | 2-Octaprenyl-3-methyl-5-hydroxy-6-methoxy-1,4-benzoquinone + S-Adenosyl-L-methionine <=> Ubiquinone-8 + S-Adenosyl-homocysteine | cytosol | 2.1.1.64 | peg_898 | -
rxn00527: L-Tyrosine:2-oxoglutarate aminotransferase | 2-Oxoglutarate + L-Tyrosine <=> L-Glutamate + p-hydroxyphenylpyruvate | cytosol | 2.6.1.1, 2.6.1.5, 2.6.1.57 | peg_2951 and peg_905 | -
rxn01258: Chorismate hydroxymutase | Chorismate <=> Isochorismate | cytosol | 5.4.4.2, 5.4.99.6 | GAP | -
rxn11702: 2-succinyl-5-enolpyruvyl-6-hydroxy-3-cyclohexene-1-carboxylate | 2-Oxoglutarate + H+ + Isochorismate => 2-Succinyl-5-enolpyruvyl-6-hydroxy-3-cyclohexene-1-carboxylate + CO2 | cytosol | 2.2.1.9 | GAP | -
rxn11703: 2-succinyl-6-hydroxy-2,4-cyclohexadiene-1-carboxylate synthase | 2-Succinyl-5-enolpyruvyl-6-hydroxy-3-cyclohexene-1-carboxylate => SHCHC + Pyruvate | cytosol | 4.2.99.20 | GAP | -
rxn02832: O-succinylbenzoate-CoA synthase | SHCHC => Succinylbenzoate + H2O | cytosol | 4.2.1.113 | GAP | -
rxn02831: O-Succinylbenzoate:CoA ligase (AMP-forming) | Succinylbenzoate + CoA + H+ + ATP => Succinylbenzoyl-CoA + AMP + PPi | cytosol | 6.2.1.26 | GAP | -
rxn03397 | 2-Octaprenyl-6-methoxy-1,4-benzoquinone + S-Adenosyl-L-methionine => H+ + S-Adenosyl-homocysteine + 2-Octaprenyl-3-methyl-6-methoxy-1,4-benzoquinone | cytosol | 2.1.1.201 | peg_458 | -
rxn04139: 2-Octaprenyl-3-methyl-6-methoxy-1,4-benzoquinone ,NADPH2:oxygen | O2 + NADPH + 2-Octaprenyl-3-methyl-6-methoxy-1,4-benzoquinone => 2-Octaprenyl-3-methyl-5-hydroxy-6-methoxy-1,4-benzoquinone + NADP + H2O | cytosol | 1.14.13.- | peg_2893 or peg_2854 | -
rxn04674 | Demethylphylloquinone + S-Adenosyl-L-methionine => H+ + S-Adenosyl-homocysteine + Vitamin K1 | cytosol | 2.1.1.163 | peg_458 | -

Genes: peg_2780, peg_2951, peg_905, peg_2686, GAP, peg_2893, peg_2854, peg_898, peg_461, peg_2905, peg_708, peg_458